One subsystem of model_modified (SysBioChalmers/EnzymeConstrained_humanModels), a genome-scale metabolic model of Homo sapiens: 6 reactions and 3 genes.

1. HMR_6398, EC 2.7.7.63
   ATP + lipoic acid -> lipoyl-AMP + PPi  (cytosol)
   Genes: LIPT1
   Evidence: PMID 10103005

2. HMR_6399, EC 2.7.7.63
   apoA1 + lipoyl-AMP -> N6-(lipoyl)lysine + AMP  (cytosol)
   Genes: LIPT1

3. HMR_6400, EC 2.8.1.8, 2.3.1.181
   2 H+ + octanoyl-[ACP] + 2 PAPS + 2 SAM -> 2 5-deoxyadenosine + lipoyl-[ACP] + 2 methionine + 2 PAP  (cytosol)
   Genes: LIAS or LIPT2

4. HMR_6401, EC 2.3.1.181
   apoA1 + lipoyl-[ACP] -> [ACP] + N6-(lipoyl)lysine  (cytosol)
   Genes: LIPT2

5. HMR_6402, EC 2.3.1.181
   apoA1 + octanoyl-[ACP] -> [ACP] + N6-(octanoyl)lysine  (cytosol)
   Genes: LIPT2

6. HMR_6403, EC 2.8.1.8
   N6-(octanoyl)lysine + 2 H+ + 2 PAPS + 2 SAM -> N6-(lipoyl)lysine + 2 5-deoxyadenosine + 2 methionine + 2 PAP  (cytosol)
   Genes: LIAS

Subsystem: Lipoic acid metabolism